NAD metabolism in Blautia hansenii VPI C7-24, DSM 20583
Subsystem of AGORA 1.03 Blautia hansenii VPI C7-24, DSM 20583, a genome-scale metabolic model of Blautia hansenii VPI C7-24, DSM 20583. It holds 16 reactions and 10 genes.

reaction | equation | compartment | EC | gene rule | PMID
L-aspartate oxidase | L-aspartate(1-) + H2O + O2 → Hydrogen peroxide + Ammonium + Oxaloacetate | cytosol | 1.4.3.16, 1.4.3.2 | 537007.6.peg.1423 | -
L-aspartate oxidase | L-aspartate(1-) + Fumarate → H+ + Iminoaspartate + Succinate | cytosol | 1.5.99 | - | -
quinolinate synthase | Dihydroxyacetone phosphate + Iminoaspartate → 2 H2O + phosphate + quinolinate(2-) | cytosol | 2.5.1.72 | 537007.6.peg.1422 | -
Nicotinate-Nucleotide Diphosphorylase (Carboxylating) | 2 H+ + 5-Phospho-alpha-D-ribose 1-diphosphate + quinolinate(2-) → CO2 + Nicotinate D-ribonucleotide + Diphosphate | cytosol | 2.4.2.19 | 537007.6.peg.1424 | -
Nicotinate-Nucleotide Adenylyltransferase | ATP + H+ + Nicotinate D-ribonucleotide → Deamino-NAD+ + Diphosphate | cytosol | 2.7.7.1, 2.7.7.18 | 537007.6.peg.1499 | -
NAD synthase (nh3) | ATP + Deamino-NAD+ + Ammonium → AMP + H+ + NAD+ + Diphosphate | cytosol | 6.3.1.5, 6.3.5.1 | 537007.6.peg.1893 | -
NAD Synthase (Glutamine-Hydrolysing) | ATP + Deamino-NAD+ + L-glutamine + H2O → AMP + L-glutamate(1-) + H+ + NAD+ + Diphosphate | cytosol | 6.3.5.1 | 537007.6.peg.1893 | -
Nicotinate-nucleotide dimethylbenzimidazole phosphoribosyltransferase | 5,6-Dimethylbenzimidazole + Nicotinate D-ribonucleotide → N1-(5-Phospho-alpha-D-ribosyl)-5,6-dimethylbenzimidazole + H+ + Nicotinate | cytosol | 2.4.2.21 | 537007.6.peg.1620 | -
NAPRTase | H+ + Nicotinate + 5-Phospho-alpha-D-ribose 1-diphosphate → Nicotinate D-ribonucleotide + Diphosphate | cytosol | 2.4.2.11 | 537007.6.peg.2014 | -
nucleotide phosphatase | H+ + Nicotinate + alpha-D-Ribose 1-phosphate ⇌ Nicotinate D-ribonucleoside + phosphate | cytosol | 2.4.2.1 | 537007.6.peg.722 | -
L-aspartate oxidase | L-aspartate(1-) + O2 → Hydrogen peroxide + H+ + Iminoaspartate | cytosol | 1.4.3.16 | 537007.6.peg.1423 | -
L-aspartate oxidase | L-aspartate(1-) + FMN → Reduced FMN + H+ + Iminoaspartate | cytosol | - | 537007.6.peg.1423 | -
NAD Kinase | ATP + NAD+ → ADP + H+ + NADP+ | cytosol | 2.7.1.23 | 537007.6.peg.1102 | -
NAD kinase (dTTP) | dTTP + NAD+ → dTDP + H+ + NADP+ | cytosol | 2.7.1.23 | 537007.6.peg.1102 | -
Purine-Nucleoside Phosphorylase | phosphate + N-Ribosylnicotinamide ⇌ H+ + Nicotinamide + alpha-D-Ribose 1-phosphate | cytosol | 2.4.2, 2.4.2.1 | 537007.6.peg.722 | -
nicotinamidase | H2O + Nicotinamide → Nicotinate + Ammonium | cytosol | 3.5.1.19 | 537007.6.peg.251 | -

Genes: 537007.6.peg.1423, 537007.6.peg.1102, 537007.6.peg.1893, 537007.6.peg.2014, 537007.6.peg.251, 537007.6.peg.1499, 537007.6.peg.1620, 537007.6.peg.1424, 537007.6.peg.722, 537007.6.peg.1422